One subsystem of output_orthofinder_from_LF82 (PaulineGHG/aucomana), a genome-scale metabolic model of an organism or community that the file does not name: 3 reactions and 4 genes.

- D-ribulose 5-phosphate <=> D-xylulose 5-phosphate in the cytosol. ribulose-phosphate 3-epimerase, encoded by (UTI89_C3884) or (UTI89_C4681).
- D-sedoheptulose 7-phosphate + D-glyceraldehyde 3-phosphate <=> D-ribose 5-phosphate + D-xylulose 5-phosphate in the cytosol. Transketolase 1, encoded by (UTI89_C3323) or (UTI89_C2789).
- D-erythrose 4-phosphate + D-xylulose 5-phosphate <=> β-D-fructofuranose 6-phosphate + D-glyceraldehyde 3-phosphate in the cytosol. Transketolase 2, encoded by UTI89_C2789.

Subsystem: pentose phosphate pathway (partial)